Path2Models BMID000000141809: Reactions with no subsystem (part 5 of 6)
Organism: Pseudoalteromonas haloplanktis (strain TAC 125)
809 reactions and 586 genes.

- diphosphate(3-) + AMP + propanoyl-CoA ⇌ CoA + ATP + propionate in the intracellular. MNXR62077_i (EC 6.2.1.17), encoded by MetaCyc_GJIU_708_MONOMER.
- H(+) + NADH(2-) + bicarbonate + propanoyl-CoA ⇌ CoA + H2O + NAD(+) + (S)-methylmalonate semialdehyde in the intracellular. MNXR62331_i (EC 1.2.1.27), no gene assigned.
- (R)-methylmalonate-semialdehyde ⇌ (S)-methylmalonate semialdehyde in the intracellular. RXN-14056, no gene assigned.
- H(+) + NADH(2-) + 2-methylacetoacetyl-CoA(4-) ⇌ 2-methyl-3-hydroxybutyryl-CoA + NAD(+) in the intracellular. MNXR61443_i (EC 1.1.1.178), encoded by MetaCyc_GJIU_1495_MONOMER.
- H2O + 2-methylbut-2-enoyl-CoA ⇌ 2-methyl-3-hydroxybutyryl-CoA in the intracellular. MNXR64201_i (EC 4.2.1.17), encoded by MetaCyc_GJIU_726_MONOMER or MetaCyc_GJIU_891_MONOMER or MetaCyc_GJIU_911_MONOMER or MetaCyc_GJIU_913_MONOMER or MetaCyc_GJIU_1485_MONOMER or MetaCyc_GJIU_1492_MONOMER or MetaCyc_GJIU_1493_MONOMER or MetaCyc_GJIU_2536_MONOMER.
- CoA + a ribosomal protein-N-acetyl-L-alanine ⇌ acetyl-CoA(4-) + a ribosomal protein-L-alanine in the intracellular. MNXR19372_i (EC 2.3.1.128), encoded by MetaCyc_GJIU_664_MONOMER or MetaCyc_GJIU_1610_MONOMER.
- acetoacetate + L-3-aminobutanoyl-CoA(3-) ⇌ acetyl-CoA(4-) + (5S)-5-amino-3-oxohexanoic acid zwitterion in the intracellular. MNXR20687_i, no gene assigned.
- acetoacetate + butanoyl-CoA ⇌ butyrate + acetoacetyl-CoA in the intracellular. MNXR61623_i (EC 2.8.3.9), encoded by MetaCyc_GJIU_1481_MONOMER.
- 3-oxo monocarboxylic acid + succinyl-CoA ⇌ 3-oxo-fatty acyl-CoA(4-) + succinate(2-) in the intracellular. MNXR61630_i (EC 2.8.3.5), encoded by MetaCyc_GJIU_909_MONOMER or MetaCyc_GJIU_910_MONOMER or MetaCyc_GJIU_1481_MONOMER or MetaCyc_GJIU_1482_MONOMER or MetaCyc_GJIU_2994_MONOMER or MetaCyc_GJIU_2995_MONOMER.
- succinate(2-) + a menaquinone ⇌ a menaquinol + fumarate(2-) in the intracellular. MNXR52112_i (EC 1.3.5.4), encoded by MetaCyc_GJIU_1682_MONOMER.
- H2O + dinitrogen oxide + a menaquinone ⇌ 2 nitric oxide + a menaquinol in the intracellular. MNXR62553_i (EC 1.7.5.2), encoded by MetaCyc_GJIU_2471_MONOMER.
- a menaquinol + oxaloacetate ⇌ a menaquinone + (S)-malate in the intracellular. MNXR52452_i (EC 1.1.5.4), no gene assigned.
- protoporphyrinogen(2-) + 3 a menaquinone ⇌ 3 a menaquinol + Protoporphyrin in the intracellular. MNXR63934_i (EC 1.3.5.3), no gene assigned.
- dioxygen + dinitrogen ⇌ 2 nitric oxide in the intracellular. R09996, no gene assigned.
- CoA + O-succinyl-L-homoserinate(1-) ⇌ L-homoserine zwitterion + succinyl-CoA in the intracellular. MNXR61980_i (EC 2.3.1.46), encoded by MetaCyc_GJIU_2281_MONOMER.
- H(+) + N(2)-succinyl-L-ornithinate(1-) + CoA ⇌ L-ornithinium(1+) + succinyl-CoA in the intracellular. MNXR63343_i (EC 2.3.1.109), encoded by MetaCyc_GJIU_3488_MONOMER or MetaCyc_GJIU_197_MONOMER.
- H2O + (S)-2,3,4,5-tetrahydrodipicolinate(2-) + succinyl-CoA ⇌ CoA + L-2-succinylamino-6-oxoheptanedioate(3-) in the intracellular. MNXR64196_i (EC 2.3.1.117), encoded by MetaCyc_GJIU_181_MONOMER or MetaCyc_GJIU_2091_MONOMER.
- H(+) + CoA + itaconate(2-) + GTP ⇌ itaconyl-CoA(5-) + GDP(2-) + phosphate in the intracellular. Itaconate:CoA ligase (GDP-forming) (EC 6.2.1.4), encoded by MetaCyc_GJIU_1677_MONOMER.
- H2O + dGDP + an oxidized NrdH glutaredoxin-like protein ⇌ GDP(2-) + a reduced NrdH glutaredoxin-like protein in the intracellular. MNXR63988_i (EC 1.17.4.-), no gene assigned.
- CDP + an oxidized NrdH glutaredoxin-like protein ⇌ H2O + dCDP + a reduced NrdH glutaredoxin-like protein in the intracellular. MNXR62119_i (EC 1.17.4.-), no gene assigned.
- UDP + a reduced NrdH glutaredoxin-like protein ⇌ H2O + dUDP + an oxidized NrdH glutaredoxin-like protein in the intracellular. MNXR63986_i (EC 1.17.4.-), no gene assigned.
- H2O + dADP + an oxidized NrdH glutaredoxin-like protein ⇌ ADP + a reduced NrdH glutaredoxin-like protein in the intracellular. MNXR63987_i (EC 1.17.4.-), no gene assigned.
- adenosylcobinamide + GTP ⇌ adenosylcobinamide phosphate(1-) + GDP(2-) + H(+) in the intracellular. RXN-14063, no gene assigned.
- H(+) + a purine diphosphate + adenosylcobinamide phosphate(1-) ⇌ a purine triphosphate + adenosylcobinamide in the intracellular. MNXR61609_i (EC 2.7.1.156), encoded by MetaCyc_GJIU_3048_MONOMER.
- H(+) + guanosine 3',5'-bis(diphosphate) + AMP ⇌ ATP + GDP(2-) in the intracellular. MNXR55552_i (EC 2.7.6.5), encoded by MetaCyc_GJIU_748_MONOMER or MetaCyc_GJIU_2845_MONOMER.
- diphosphate(3-) + AMP + octanoyl-CoA(4-) ⇌ CoA + ATP + octanoate in the intracellular. MNXR2041_i (EC 6.2.1.2, 6.2.1.3), no gene assigned.
- a cis-3-enoyl-CoA ⇌ a trans-2-enoyl-CoA in the intracellular. MNXR20332_i (EC 5.3.3.8), encoded by MetaCyc_GJIU_11_MONOMER.
- 2 H(+) + AMP + NMNH ⇌ NADH(2-) + H2O in the intracellular. MNXR9877_i (EC 3.6.1.18, 3.6.1.22, 3.6.1.9), encoded by MetaCyc_GJIU_3183_MONOMER.
- diphosphate(3-) + a carboxy-adenylated-[ThiS sulfur-carrier protein] ⇌ a ThiS sulfur-carrier protein + ATP in the intracellular. MNXR24017_i (EC 2.7.7.73), no gene assigned.
- 2-iminoacetate + 1-deoxy-D-xylulose 5-phosphate(2-) + a thiocarboxy-adenylated-[ThiS-Protein] ⇌ a ThiS sulfur-carrier protein + 2 H2O + (R,Z)- 2-(2-carboxy-4-methylthiazol-5(2H)-ylidene)ethyl phosphate in the intracellular. MNXR24802_i (EC 2.8.1.10), encoded by MetaCyc_GJIU_487_MONOMER.
- (5-hydroxyindol-3-yl)acetaldehyde + L-cysteine zwitterion ⇌ 5-hydroxyindole thiazolidine carboxylate + H2O in the intracellular. MNXR21031_i, no gene assigned.
- O-phosphonato-L-homoserine(2-) + L-cysteine zwitterion ⇌ L-cystathionine dizwitterion + phosphate in the intracellular. MNXR20243_i (EC 2.5.1.-), encoded by MetaCyc_GJIU_3538_MONOMER.
- H2O + cyanophycin macromolecule ⇌ beta-L-aspartyl-L-arginine in the intracellular. MNXR61758_i (EC 3.4.15.6), encoded by MetaCyc_GJIU_1932_MONOMER.
- a biotinylated [BCCP monomer] + diphosphate(3-) + AMP ⇌ a [biotin-carboxyl-carrier protein monomer] + ATP + biotin in the intracellular. MNXR20176_i (EC 6.3.4.15), encoded by MetaCyc_GJIU_2965_MONOMER.
- H(+) + 2 phosphate ⇌ diphosphate(3-) + H2O in the intracellular. diphosphate phosphohydrolase (EC 3.6.1.1), encoded by MetaCyc_GJIU_450_MONOMER.
- diphosphate(3-) + AMP + a (R)-2-hydroxy straight chain 2,3,4-saturated fatty acyl CoA ⇌ CoA + ATP + a (R)-2-hydroxy straight chain 2,3,4-saturated fatty acid in the intracellular. MNXR64146_i (EC 6.2.1.-), no gene assigned.
- Dimethylallyl diphosphate + polynucleotide ⇌ diphosphate(3-) + a tRNA containing N6-dimethylallyladenosine in the intracellular. MNXR63935_i (EC 2.5.1.75), encoded by MetaCyc_GJIU_274_MONOMER.
- ATP + a tRNA precursor + 2 CTP(3-) ⇌ 3 diphosphate(3-) + a tRNA containing a 3' CCA end in the intracellular. MNXR24844_i (EC 2.7.7.72), encoded by MetaCyc_GJIU_635_MONOMER.
- diphosphate(3-) + RNA ⇌ RNA + ribonucleoside triphosphate in the intracellular. MNXR14612_i (EC 2.7.7.48, 2.7.7.6), encoded by MetaCyc_GJIU_225_MONOMER or MetaCyc_GJIU_226_MONOMER or MetaCyc_GJIU_2844_MONOMER or MetaCyc_GJIU_2856_MONOMER.
- RNA + ribonucleoside diphosphate ⇌ RNA + phosphate in the intracellular. MNXR17217_i (EC 2.7.7.56, 2.7.7.8), encoded by MetaCyc_GJIU_1008_MONOMER or MetaCyc_GJIU_635_MONOMER or MetaCyc_GJIU_2841_MONOMER.
- RNA + H2O ⇌ a 3' phosphooligonucleotide + a 3'-phosphomononucleotide in the intracellular. MNXR61663_i (EC 3.1.27.3, 3.1.27.4), encoded by MetaCyc_GJIU_448_MONOMER.
- RNA + H2O ⇌ a 3' phosphooligonucleotide + nucleoside 3'-phosphate in the intracellular. MNXR61660_i (EC 3.1.27.1, 3.1.27.5), encoded by MetaCyc_GJIU_448_MONOMER or MetaCyc_GJIU_2171_MONOMER or MetaCyc_GJIU_2574_MONOMER or MetaCyc_GJIU_2733_MONOMER or MetaCyc_GJIU_2846_MONOMER.
- H2O + ribonucleoside triphosphate ⇌ 2 H(+) + ribonucleoside diphosphate + phosphate in the intracellular. NTP phosphohydrolase (EC 3.6.1.15, 3.6.4.13), encoded by MetaCyc_GJIU_1177_MONOMER.
- thioredoxin + ribonucleoside diphosphate ⇌ thioredoxin disulfide + H2O + 2'-deoxyribonucleoside diphosphate in the intracellular. 2'-Deoxyribonucleoside diphosphate:oxidized-thioredoxin 2'-oxidoreductase (EC 1.17.4.1), encoded by MetaCyc_GJIU_1452_MONOMER or MetaCyc_GJIU_1453_MONOMER.
- thioredoxin + a protein-L-methionine-(S)-S-oxide ⇌ thioredoxin disulfide + H2O + L-methionine zwitterion in the intracellular. MNXR63596_i (EC 1.8.4.11), encoded by MetaCyc_GJIU_1101_MONOMER or MetaCyc_GJIU_1277_MONOMER or MetaCyc_GJIU_1479_MONOMER or MetaCyc_GJIU_1616_MONOMER or MetaCyc_GJIU_2331_MONOMER.
- H2O + a protein with N-terminal methionine ⇌ L-methionine zwitterion + a peptide in the intracellular. MNXR61744_i (EC 3.4.11.18), encoded by MetaCyc_GJIU_2089_MONOMER.
- H2O + a 5-oxoprolyl-peptide ⇌ a peptide + 5-oxo-L-prolinate in the intracellular. MNXR61767_i (EC 3.4.19.3, 3.4.19.6), encoded by MetaCyc_GJIU_1476_MONOMER.
- H2O + protein polypeptide chain ⇌ an L-amino acid + a peptide in the intracellular. MNXR61741_i (EC 3.4.11.-, 3.4.11.13, 3.4.11.22, 3.4.11.23), encoded by MetaCyc_GJIU_2547_MONOMER or MetaCyc_GJIU_619_MONOMER.
- H2O + a peptide ⇌ an L-amino acid + a peptide in the intracellular. MNXR61739_i (EC 3.4.11.1, 3.4.11.14, 3.4.11.16, 3.4.11.9, 3.4.16.5, 3.4.17.1, 3.4.17.18, 3.4.17.19), encoded by MetaCyc_GJIU_1731_MONOMER or MetaCyc_GJIU_2547_MONOMER or MetaCyc_GJIU_3366_MONOMER or MetaCyc_GJIU_1519_MONOMER or MetaCyc_GJIU_2442_MONOMER or MetaCyc_GJIU_2478_MONOMER or MetaCyc_GJIU_574_MONOMER.
- 5-L-glutamyl amino acid + a peptide ⇌ a (5-L-glutamyl)-L-peptide + an L-amino acid in the intracellular. MNXR61958_i (EC 2.3.2.2), encoded by MetaCyc_GJIU_1599_MONOMER.
- dipeptide ⇌ 2 an L-amino acid in the intracellular. MNXR61750_i (EC 3.4.13.19), encoded by MetaCyc_GJIU_2958_MONOMER.
- L-proline + an L-amino acid ⇌ a dipeptide with proline at carboxy terminal + H2O in the intracellular. MNXR36926_i (EC 3.4.13.9), encoded by MetaCyc_GJIU_3282_MONOMER or MetaCyc_GJIU_13_MONOMER.
- protein polypeptide chain ⇌ a peptide in the intracellular. MNXR61742_i (EC 3.4.11.15, 3.4.11.20, 3.4.11.21, 3.4.11.3, 3.4.11.6, 3.4.18.1, 3.4.21.-, 3.4.21.1, 3.4.21.10, 3.4.21.100, 3.4.21.102, 3.4.21.103, 3.4.21.106, 3.4.21.107, 3.4.21.108, 3.4.21.109, 3.4.21.112, 3.4.21.117, 3.4.21.118, 3.4.21.12, 3.4.21.19, 3.4.21.2, 3.4.21.20, 3.4.21.25, 3.4.21.26, 3.4.21.3, 3.4.21.34, 3.4.21.35, 3.4.21.36, 3.4.21.37, 3.4.21.39, 3.4.21.4, 3.4.21.48, 3.4.21.49, 3.4.21.50, 3.4.21.53, 3.4.21.57, 3.4.21.59, 3.4.21.61, 3.4.21.62, 3.4.21.63, 3.4.21.64, 3.4.21.65, 3.4.21.66, 3.4.21.67, 3.4.21.70, 3.4.21.71, 3.4.21.76, 3.4.21.78, 3.4.21.79, 3.4.21.80, 3.4.21.81, 3.4.21.82, 3.4.21.90, 3.4.21.91, 3.4.21.92, 3.4.21.93, 3.4.21.94, 3.4.21.96, 3.4.21.97, 3.4.21.99, 3.4.22.1, 3.4.22.10, 3.4.22.15, 3.4.22.16, 3.4.22.2, 3.4.22.25, 3.4.22.27, 3.4.22.3, 3.4.22.30, 3.4.22.31, 3.4.22.32, 3.4.22.33, 3.4.22.34, 3.4.22.35, 3.4.22.37, 3.4.22.38, 3.4.22.39, 3.4.22.41, 3.4.22.42, 3.4.22.43, 3.4.22.44, 3.4.22.46, 3.4.22.47, 3.4.22.48, 3.4.22.50, 3.4.22.51, 3.4.22.52, 3.4.22.6, 3.4.22.67, 3.4.22.7, 3.4.22.8, 3.4.23.1, 3.4.23.12, 3.4.23.16, 3.4.23.18, 3.4.23.19, 3.4.23.2, 3.4.23.20, 3.4.23.21, 3.4.23.22, 3.4.23.23, 3.4.23.24, 3.4.23.25, 3.4.23.26, 3.4.23.28, 3.4.23.29, 3.4.23.3, 3.4.23.30, 3.4.23.31, 3.4.23.32, 3.4.23.34, 3.4.23.40, 3.4.23.41, 3.4.23.42, 3.4.23.44, 3.4.23.47, 3.4.23.49, 3.4.23.5, 3.4.24.1, 3.4.24.11, 3.4.24.12, 3.4.24.15, 3.4.24.17, 3.4.24.18, 3.4.24.20, 3.4.24.21, 3.4.24.22, 3.4.24.23, 3.4.24.24, 3.4.24.25, 3.4.24.26, 3.4.24.27, 3.4.24.28, 3.4.24.29, 3.4.24.30, 3.4.24.31, 3.4.24.33, 3.4.24.34, 3.4.24.35, 3.4.24.36, 3.4.24.37, 3.4.24.38, 3.4.24.39, 3.4.24.40, 3.4.24.41, 3.4.24.42, 3.4.24.43, 3.4.24.44, 3.4.24.45, 3.4.24.46, 3.4.24.47, 3.4.24.48, 3.4.24.49, 3.4.24.50, 3.4.24.51, 3.4.24.52, 3.4.24.53, 3.4.24.54, 3.4.24.6, 3.4.24.60, 3.4.24.61, 3.4.24.62, 3.4.24.63, 3.4.24.65, 3.4.24.66, 3.4.24.67, 3.4.24.69, 3.4.24.72, 3.4.24.73, 3.4.24.74, 3.4.24.78, 3.4.24.81, 3.4.24.83, 3.4.24.85, 3.4.25.1, 5.3.4.1), encoded by MetaCyc_GJIU_369_MONOMER or MetaCyc_GJIU_1711_MONOMER or MetaCyc_GJIU_3559_MONOMER or MetaCyc_GJIU_370_MONOMER or MetaCyc_GJIU_1045_MONOMER or MetaCyc_GJIU_1167_MONOMER or MetaCyc_GJIU_1379_MONOMER or MetaCyc_GJIU_2081_MONOMER or MetaCyc_GJIU_2216_MONOMER or MetaCyc_GJIU_1307_MONOMER or MetaCyc_GJIU_115_MONOMER or MetaCyc_GJIU_251_MONOMER or MetaCyc_GJIU_252_MONOMER or MetaCyc_GJIU_519_MONOMER or MetaCyc_GJIU_2785_MONOMER or MetaCyc_GJIU_2704_MONOMER or MetaCyc_GJIU_2114_MONOMER or MetaCyc_GJIU_2112_MONOMER or MetaCyc_GJIU_3267_MONOMER.
- H2O + polypeptide ⇌ a peptide + dipeptide in the intracellular. MNXR61757_i (EC 3.4.14.5), encoded by MetaCyc_GJIU_3080_MONOMER or MetaCyc_GJIU_2440_MONOMER.
- H2O + oligopeptide ⇌ a peptide + dipeptide in the intracellular. MNXR61756_i (EC 3.4.14.2, 3.4.14.4, 3.4.15.1, 3.4.15.4, 3.4.15.5), encoded by MetaCyc_GJIU_2241_MONOMER.
- H2O + protein polypeptide chain ⇌ a peptide in the intracellular. MNXR61807_i (EC 3.4.24.-, 3.4.24.55, 3.4.24.76, 3.4.24.77), encoded by MetaCyc_GJIU_3559_MONOMER or MetaCyc_GJIU_370_MONOMER or MetaCyc_GJIU_1045_MONOMER or MetaCyc_GJIU_1167_MONOMER or MetaCyc_GJIU_1379_MONOMER or MetaCyc_GJIU_2081_MONOMER or MetaCyc_GJIU_2216_MONOMER.
- H2O + a peptide with a leader sequence ⇌ a leader sequence + a peptide in the intracellular. MNXR61786_i (EC 3.4.21.89), encoded by MetaCyc_GJIU_740_MONOMER or MetaCyc_GJIU_1344_MONOMER.
- oligopeptide ⇌ a peptide in the intracellular. MNXR61783_i (EC 3.4.21.83, 3.4.24.16, 3.4.24.70), encoded by MetaCyc_GJIU_3559_MONOMER or MetaCyc_GJIU_370_MONOMER or MetaCyc_GJIU_1045_MONOMER or MetaCyc_GJIU_1167_MONOMER or MetaCyc_GJIU_1379_MONOMER or MetaCyc_GJIU_2081_MONOMER or MetaCyc_GJIU_2216_MONOMER or MetaCyc_GJIU_71_MONOMER or MetaCyc_GJIU_3007_MONOMER or MetaCyc_GJIU_366_MONOMER.
- H2O + a O-sialoglycoprotein ⇌ a peptide in the intracellular. MNXR61809_i (EC 3.4.24.57), encoded by MetaCyc_GJIU_2361_MONOMER.
- a peptide ⇌ a cleaved lipoprotein signal peptide + H2O in the intracellular. MNXR63863_i (EC 3.4.21.-), encoded by MetaCyc_GJIU_1443_MONOMER.
- a prolipoprotein + H2O ⇌ a cleaved lipoprotein signal peptide + lipoprotein in the intracellular. MNXR61799_i (EC 3.4.23.36), encoded by MetaCyc_GJIU_926_MONOMER.
- a cleaved type IV prepillin + a peptide ⇌ a type IV prepillin in the intracellular. MNXR61801_i (EC 3.4.23.43), encoded by MetaCyc_GJIU_389_MONOMER or MetaCyc_GJIU_385_MONOMER.
- H2O + peptidoglycan ⇌ N-acetylmuramate + a peptide in the intracellular. MNXR61806_i (EC 3.4.24.32, 3.5.1.28), encoded by MetaCyc_GJIU_272_MONOMER.
- big endothelin ⇌ endothelin 1 + a peptide in the intracellular. MNXR61813_i (EC 3.4.24.71), encoded by MetaCyc_GJIU_1405_MONOMER or MetaCyc_GJIU_2800_MONOMER.
- 2 H(+) + an N-acylated amino acid + a peptide ⇌ an N-acylated peptide + H2O in the intracellular. MNXR61856_i (EC 3.4.19.1), encoded by MetaCyc_GJIU_135_MONOMER or MetaCyc_GJIU_2038_MONOMER.
- thioredoxin ⇌ thioredoxin disulfide + 2 e(-) in the intracellular. MNXR64198_i, no gene assigned.
- H(+) + ATP + ribonucleoside diphosphate ⇌ ribonucleoside triphosphate + ADP in the intracellular. ATP:nucleoside-diphosphate phosphotransferase (EC 2.7.4.6), encoded by MetaCyc_GJIU_3213_MONOMER.
- diphosphate(3-) + a uridylylated PII protein ⇌ a PII protein + UTP (3-) in the intracellular. MNXR24870_i (EC 2.7.7.59), encoded by MetaCyc_GJIU_2090_MONOMER.
- H(+) + a 1,2-diacylglycerol-3-phosphate + CTP(3-) ⇌ diphosphate(3-) + a CDP-2,3,4-saturated-diacylglycerol in the intracellular. MNXR63932_i (EC 2.7.7.41), encoded by MetaCyc_GJIU_2083_MONOMER.
- ATP + a glutamine synthase ⇌ diphosphate(3-) + adenylyl-glutamine synthase in the intracellular. MNXR20434_i (EC 2.7.7.42), encoded by MetaCyc_GJIU_489_MONOMER or MetaCyc_GJIU_938_MONOMER or MetaCyc_GJIU_2650_MONOMER.
- 2 diphosphate(3-) + c-di-GMP(2-) ⇌ 2 GTP in the intracellular. GTP:GTP guanylyltransferase (EC 2.7.7.65), encoded by MetaCyc_GJIU_3151_MONOMER or MetaCyc_GJIU_3338_MONOMER or MetaCyc_GJIU_3431_MONOMER or MetaCyc_GJIU_3476_MONOMER or MetaCyc_GJIU_3498_MONOMER or MetaCyc_GJIU_442_MONOMER or MetaCyc_GJIU_1203_MONOMER or MetaCyc_GJIU_1216_MONOMER or MetaCyc_GJIU_2063_MONOMER or MetaCyc_GJIU_2816_MONOMER or MetaCyc_GJIU_2986_MONOMER.
- H(+) + H2O + 8-oxo-dGTP ⇌ 2 H(+) + diphosphate(3-) + 8-oxo-dGMP in the intracellular. 8-oxo-dGTP diphosphohydrolase (EC 3.6.1.55), encoded by MetaCyc_GJIU_2799_MONOMER.
- a 2-methyl branched 2,3,4-saturated fatty acid: + CoA + ATP ⇌ a 2-methyl branched 2,3,4-saturated fatty acyl-CoA: + diphosphate(3-) + AMP in the intracellular. RXN66-483, encoded by MetaCyc_GJIU_3563_MONOMER.
- diphosphate(3-) + AMP + linoleoyl-CoA(4-) ⇌ CoA + linoleate + ATP in the intracellular. MNXR2015_i (EC 6.2.1.3), encoded by MetaCyc_GJIU_3563_MONOMER.
- diphosphate(3-) + AMP + a 3-methyl-branched 2,3,4-saturated fatty acyl-CoA ⇌ CoA + ATP + a 3-methyl-branched 2,3,4-saturated fatty acid in the intracellular. MNXR64141_i (EC 6.2.1.-), encoded by MetaCyc_GJIU_3563_MONOMER.
- diphosphate(3-) + AMP + 3-[(3aS,4S,7aS)-7a-methyl-1,5-dioxo-octahydro-1H-inden-4-yl]propanoyl-CoA ⇌ CoA + ATP + 9,17-dioxo-1,2,3,4,10,19-hexanorandrostan-5-oate in the intracellular. MNXR22341_i (EC 6.2.1.3), encoded by MetaCyc_GJIU_3563_MONOMER.
- diphosphate(3-) + AMP + α-linolenoyl-CoA ⇌ CoA + ATP + alpha-linolenate in the intracellular. MNXR55347_i (EC 6.2.1.3), encoded by MetaCyc_GJIU_3563_MONOMER.
- 2 H(+) + 3-oxocholest-4-en-26-oate + CoA + ATP ⇌ diphosphate(3-) + AMP + 3-oxocholest-4-en-26-oyl-CoA in the intracellular. MNXR62670_i (EC 6.2.1.3), encoded by MetaCyc_GJIU_3563_MONOMER.
- diphosphate(3-) + AMP + eicosapentaenoyl-CoA ⇌ CoA + all-cis-5,8,11,14,17-icosapentaenoate + ATP in the intracellular. MNXR62726_i (EC 6.2.1.3), encoded by MetaCyc_GJIU_3563_MONOMER.
- diphosphate(3-) + AMP + oleoyl-CoA(4-) ⇌ CoA + ATP + oleate in the intracellular. MNXR2010_i (EC 6.2.1.3), encoded by MetaCyc_GJIU_3563_MONOMER.
- caprate + CoA + ATP ⇌ diphosphate(3-) + AMP + decanoyl-CoA in the intracellular. MNXR1994_i (EC 6.2.1.3), no gene assigned.
- H2O + decanoyl-CoA ⇌ H(+) + caprate + CoA in the intracellular. MNXR1984_i (EC 3.1.2.2, 3.1.2.20), no gene assigned.
- H2O + 8-oxo-GTP ⇌ H(+) + diphosphate(3-) + 8-oxo-GMP in the intracellular. MNXR9934_i (EC 3.5.4.25, 3.6.1.-, 3.6.1.19, 3.6.1.55, 3.6.1.56), no gene assigned.
- phytenate: C20H37O2 + ATP + CoA ⇌ phytenoyl-CoA: C41H68N7O17P3S + AMP + diphosphate(3-) in the intracellular. RXN66-480, encoded by MetaCyc_GJIU_3563_MONOMER.
- pristanate + CoA + ATP ⇌ pristanoyl-CoA + diphosphate(3-) + AMP in the intracellular. RXN66-484, no gene assigned.
- diphosphate(3-) + (Z)-15-tetracosenoyl-CoA + AMP ⇌ CoA + ATP + nervonate in the intracellular. MNXR55353_i (EC 6.2.1.3), encoded by MetaCyc_GJIU_3563_MONOMER.
- 2 H(+) + 2 superoxide ⇌ hydrogen peroxide + dioxygen in the intracellular. superoxide:superoxide oxidoreductase (EC 1.15.1.1), encoded by MetaCyc_GJIU_1249_MONOMER.
- 2 Fe(2+) + 2 dioxygen ⇌ 2 Fe(3+) + 2 superoxide in the intracellular. MNXR22215_i, no gene assigned.
- H(+) + Fe(2+) + hydrogen peroxide ⇌ Fe(3+) + H2O + hydroxyl in the intracellular. MNXR62621_i, no gene assigned.
- H(+) + 8-oxo-GTP ⇌ GTP + hydroxyl in the intracellular. MNXR62371_i, no gene assigned.
- H(+) + 8-oxo-dGTP ⇌ dGTP(3-) + hydroxyl in the intracellular. MNXR62372_i, no gene assigned.
- L-phenylalanine + 10-formyltetrahydrofolate(2-) + dioxygen ⇌ L-tyrosine zwitterion + 10-formyltetrahydrofolate-4a-carbinolamine: C20H21N7O8 in the intracellular. RXN-13907, encoded by MetaCyc_GJIU_2095_MONOMER.
- 2-iminoacetate + C15815 + L-tyrosine zwitterion ⇌ 4-methyl-5-(2-phosphonatooxyethyl)thiazole(2-) in the intracellular. R07465, encoded by PSHAa0483.
- 4-methyl-5-(2-phosphonatooxyethyl)thiazole(2-) ⇌ C15815 + 1-deoxy-D-xylulose 5-phosphate(2-) + L-tyrosine zwitterion in the intracellular. R07464, encoded by PSHAa0483.
- 5,6,7,8-tetrahydrobiopterin + dioxygen + L-phenylalanine ⇌ 4a-hydroxytetrahydrobiopterin + L-tyrosine zwitterion in the intracellular. L-phenylalanine,tetrahydrobiopterin:oxygen oxidoreductase(4-hydroxylating) (EC 1.14.16.1), encoded by MetaCyc_GJIU_2095_MONOMER.
- 10-formyltetrahydrofolate-4a-carbinolamine: C20H21N7O8 ⇌ q-10-formyldihydrofolate: C20H19N7O7 + H2O in the intracellular. RXN-13908, encoded by MetaCyc_GJIU_2094_MONOMER.
- H(+) + 2-iminoacetate + hydrogen peroxide ⇌ glycine + dioxygen in the intracellular. MNXR22261_i (EC 1.4.3.19), no gene assigned.
- H(+) + NADPH + 5-dehydro-4-deoxy-D-glucuronate ⇌ 2-dehydro-3-deoxy-D-gluconate + NADP(+) in the intracellular. MNXR62759_i, no gene assigned.
- H(+) + (S)-2-hydroxy-2-ethyl-3-oxobutanoate + NADPH ⇌ (2R,3R)-2,3-dihydroxy-3-methylpentanoate + NADP(+) in the intracellular. MNXR3146_i (EC 1.1.1.86), encoded by MetaCyc_GJIU_857_MONOMER.
- H(+) + isobutyryl-CoA + FAD ⇌ H(+) + FADH2 + methylacrylyl-CoA in the intracellular. MNXR62024_i (EC 1.3.8.-), encoded by MetaCyc_GJIU_1491_MONOMER.
- H2O + methylacrylyl-CoA ⇌ 3-hydroxy-2-methylpropanoyl-CoA(4-) in the intracellular. MNXR62029_i (EC 4.2.1.17), encoded by MetaCyc_GJIU_726_MONOMER or MetaCyc_GJIU_891_MONOMER or MetaCyc_GJIU_911_MONOMER or MetaCyc_GJIU_913_MONOMER or MetaCyc_GJIU_1485_MONOMER or MetaCyc_GJIU_1492_MONOMER or MetaCyc_GJIU_1493_MONOMER or MetaCyc_GJIU_2536_MONOMER.
- H(+) + CoA + 3-hydroxy-2-isobutyrate ⇌ 3-hydroxy-2-methylpropanoyl-CoA(4-) + H2O in the intracellular. 3-Hydroxy-2-methylpropanoyl-CoA hydrolase (EC 3.1.2.4), encoded by MetaCyc_GJIU_1493_MONOMER.
- pyruvate + hydroxylamine ⇌ H2O + pyruvate oxime in the intracellular. MNXR22557_i, no gene assigned.
- a polycistronic tRNA precursor ⇌ a polycistronic tRNA precursor + a tRNA precursor with a 5' extension and a long 3' trailer in the intracellular. MNXR24306_i (EC 3.1.26.12), encoded by MetaCyc_GJIU_1852_MONOMER or MetaCyc_GJIU_2171_MONOMER or MetaCyc_GJIU_2574_MONOMER or MetaCyc_GJIU_2733_MONOMER or MetaCyc_GJIU_2846_MONOMER.
- H(+) + HSO(3)(-) ⇌ HSO(3)(-) in the intracellular. MNXR23192_i, no gene assigned.
- keto-D-fructuronate ⇌ D-glucuronate in the intracellular. MNXR61965_i (EC 5.3.1.12), no gene assigned.
- sn-glycerol 1-phosphate(2-) + a diacylglycerol prolipoprotein ⇌ a prolipoprotein + sn-glycerol 3-phosphate(2-) in the intracellular. MNXR63856_i, encoded by MetaCyc_GJIU_757_MONOMER.
- an MDO-6-(glycerophospho)-D-glucose + 1,2-diacyl-sn-glycerol ⇌ an MDO-O-glucose + sn-glycerol 3-phosphate(2-) in the intracellular. MNXR62064_i (EC 2.7.8.20), encoded by MetaCyc_GJIU_2829_MONOMER.
- Ubiquinone-8 + sn-glycerol 3-phosphate(2-) ⇌ ubiquinol-8 + glycerone phosphate in the intracellular. MNXR55516_i (EC 1.1.5.3, 1.1.99.5), encoded by MetaCyc_GJIU_191_MONOMER.
- glycerone phosphate + an electron-transfer-related quinol ⇌ an electron-transfer-related quinone + sn-glycerol 3-phosphate(2-) in the intracellular. MNXR49865_i (EC 1.1.5.3), encoded by MetaCyc_GJIU_191_MONOMER.
- pyruvate + an electron-transfer-related quinol ⇌ an electron-transfer-related quinone + (R)-lactate in the intracellular. MNXR49244_i (EC 1.1.5.-), no gene assigned.
- hexadecanedioyl-CoA: C37H60N7O19P3S + sn-glycerol 3-phosphate(2-) ⇌ CoA + 1-C16:0-DCA-2-LPA: C19H35O9P in the intracellular. RXN-13805, encoded by MetaCyc_GJIU_1846_MONOMER or MetaCyc_GJIU_145_MONOMER.
- H(+) + ascorbate + L-dehydroascorbate ⇌ 2 Ascorbate radical in the intracellular. MNXR57496_i (EC 1.11.1.11), no gene assigned.
- 2 H2O + 2 Ascorbate radical ⇌ 2 H(+) + 2 ascorbate + hydrogen peroxide in the intracellular. MNXR56782_i (EC 1.11.1.11), no gene assigned.
- H(+) + 2 ascorbate + hydrogen peroxide ⇌ ascorbate + 2 H2O + L-dehydroascorbate in the intracellular. MNXR22154_i (EC 1.11.1.11), no gene assigned.
- H(+) + H2O + L-dehydroascorbate ⇌ dehydroascorbate (bicyclic form) in the intracellular. MNXR22392_i, no gene assigned.
- H(+) + 2,3-diketogulonate ⇌ dehydroascorbate (bicyclic form) in the intracellular. MNXR22391_i, no gene assigned.
- 3 H(+) + L-threonate + oxalate(2-) ⇌ hydrogen peroxide + dehydroascorbate (bicyclic form) in the intracellular. MNXR22393_i, no gene assigned.
- 3 H(+) + cyclic-2,3-O-oxalyl-L-threonate ⇌ dehydroascorbate (bicyclic form) in the intracellular. MNXR22397_i, no gene assigned.
- 2 a biotinylated [BCCP monomer] ⇌ a biotinylated [BCCP dimer] in the intracellular. MNXR22800_i, no gene assigned.
- pyruvate + 3'-phospho-L-histidine ⇌ a [protein]-L-histidine + phosphoenolpyruvate in the intracellular. MNXR61613_i (EC 2.7.3.9), encoded by MetaCyc_GJIU_755_MONOMER.
- H(+) + a protein N-phospho-L-histidine + ADP ⇌ ATP + a [protein]-L-histidine in the intracellular. MNXR19579_i (EC 2.7.13.3), encoded by MetaCyc_GJIU_746_MONOMER.
- 3'-phospho-L-histidine + alpha-lactose ⇌ lactose 6-phosphate + a [protein]-L-histidine in the intracellular. MNXR62005_i (EC 2.7.1.69), encoded by MetaCyc_GJIU_2608_MONOMER.
- H2O + a [protein]-L-histidine + D-fructofuranose 1-phosphate(2-) ⇌ keto-D-fructose + 3'-phospho-L-histidine in the intracellular. MNXR61950_i (EC 2.7.1.69), encoded by MetaCyc_GJIU_2608_MONOMER.
- sucrose + 3'-phospho-L-histidine ⇌ a [protein]-L-histidine + sugar phosphate in the intracellular. MNXR61610_i (EC 2.7.1.69), encoded by MetaCyc_GJIU_2608_MONOMER.
- (6R)-5,10-methylenetetrahydrofolate + H2O ⇌ formaldehyde + (6S)-5,6,7,8-tetrahydrofolate in the intracellular. R09093, no gene assigned.
- 2 H2O + formaldehyde ⇌ methanol + hydrogen peroxide in the intracellular. methanol:hydrogen-peroxide oxidoreductase (EC 1.11.1.21, 1.11.1.6, 1.11.1.7), encoded by PSHAa1737 or PSHAb0205.
- (6S)-5,6,7,8-tetrahydrofolate + N-formylmethionyl-tRNA(fMet) ⇌ 10-formyltetrahydrofolate(2-) + L-methionyl-tRNA(fMet) in the intracellular. MNXR62026_i (EC 2.1.2.9), encoded by MetaCyc_GJIU_22_MONOMER.
- H(+) + pyruvate + isothiocyanic acid ⇌ H(+) + 3-mercaptopyruvate + hydrogen cyanide in the intracellular. 3-mercaptopyruvate:cyanide sulfurtransferase (EC 2.8.1.2), encoded by MetaCyc_GJIU_464_MONOMER.
- pyruvate + N-acetyl-alpha-D-mannosamine ⇌ N-acetylneuraminate in the intracellular. MNXR61854_i (EC 4.1.3.3), encoded by MetaCyc_GJIU_3226_MONOMER.
- H2O + a sialyloligosaccharide ⇌ an oligosaccharide + N-acetylneuraminate in the intracellular. MNXR61700_i (EC 3.2.1.18), encoded by MetaCyc_GJIU_3229_MONOMER.
- isocitrate(3-) ⇌ citrate in the intracellular. citrate hydroxymutase (EC 4.2.1.3), encoded by PSHAa0159 or PSHAa0184 or PSHAa1773.
- (2S)-2-isopropylmalate(2-) ⇌ (2R,3S)-3-isopropylmalate(2-) in the intracellular. 3-isopropylmalate dehydratase (EC 4.2.1.33), encoded by PSHAa2892 or PSHAa2891 or MetaCyc_GJIU_2940_MONOMER or MetaCyc_GJIU_2941_MONOMER.
- H(+) + alpha-D-galactose 1-phosphate(2-) + ADP ⇌ ATP + alpha-D-galactose in the intracellular. MNXR20373_i (EC 2.7.1.6), encoded by MetaCyc_GJIU_1805_MONOMER.
- beta-D-galactose ⇌ alpha-D-galactose in the intracellular. MNXR8754_i (EC 5.1.3.3, 5.1.3.-), encoded by MetaCyc_GJIU_1803_MONOMER.
- ATP + double-stranded DNA ⇌ a negatively supercoiled DNA + ADP + phosphate in the intracellular. MNXR61838_i (EC 5.99.1.3), encoded by MetaCyc_GJIU_4_MONOMER or MetaCyc_GJIU_1456_MONOMER.
- a negatively supercoiled DNA ⇌ a relaxed DNA in the intracellular. MNXR20040_i (EC 5.99.1.2), encoded by MetaCyc_GJIU_27_MONOMER or MetaCyc_GJIU_2400_MONOMER or MetaCyc_GJIU_2415_MONOMER or MetaCyc_GJIU_2640_MONOMER or MetaCyc_GJIU_2642_MONOMER or MetaCyc_GJIU_1382_MONOMER or MetaCyc_GJIU_2410_MONOMER.
- alginate ⇌ an oligosaccharides with 4-deoxy-α-D-gluc-4-enuronosyl end in the intracellular. MNXR62753_i (EC 4.2.2.3), encoded by MetaCyc_GJIU_1784_MONOMER or MetaCyc_GJIU_583_MONOMER or MetaCyc_GJIU_1785_MONOMER.
- 4-deoxy-β-L-threo-hex-4-enopyranuronose ⇌ an oligosaccharides with 4-deoxy-α-D-gluc-4-enuronosyl end in the intracellular. MNXR62754_i, no gene assigned.
- alginate ⇌ oligosaccharides with 4-deoxy-α-L-erythro-hex-4-enopyranuronosyl end in the intracellular. MNXR61833_i (EC 4.2.2.3), encoded by MetaCyc_GJIU_1784_MONOMER or MetaCyc_GJIU_583_MONOMER or MetaCyc_GJIU_1785_MONOMER.
- CMP + H2O ⇌ cytidine + phosphate in the intracellular. RXN-14026, no gene assigned.
- 2 H(+) + N-ethylmaleimide ⇌ N-ethylsuccinimide in the intracellular. MNXR24195_i (EC 1.-.-.-), encoded by MetaCyc_GJIU_2503_MONOMER.
- protein polypeptide chain + Arg-tRNA(Arg) ⇌ tRNA(Arg) + a [protein]-L-arginine in the intracellular. MNXR61880_i (EC 2.3.2.8), encoded by MetaCyc_GJIU_1756_MONOMER.
- Leu-tRNA(Leu) + protein polypeptide chain ⇌ L-leucyl-protein + polynucleotide in the intracellular. L-Leucyl-tRNA:protein leucyltransferase (EC 2.3.2.6), encoded by MetaCyc_GJIU_1755_MONOMER.